One subsystem of data_sd07 (SysBioInra/RBApy), a genome-scale metabolic model of Synechocystis sp. PCC 6803: 15 reactions and 7 genes.

1. GTP cyclohydrolase I, EC 3.5.4.16
   H2O + GTP → H+ + Formate + 2-Amino-4-hydroxy-6-(erythro-1,2,3-trihydroxypropyl)dihydropteridine triphosphate  (cytosplasm)
   Genes: slr0426

2. Dihydroneopterin triphosphate pyrophosphatase, EC 3.1.3.1
   H2O + 2-Amino-4-hydroxy-6-(erythro-1,2,3-trihydroxypropyl)dihydropteridine triphosphate → H+ + Diphosphate + Dihydroneopterin monophosphate  (cytosplasm)

3. Dihydroneopterin monophosphate dephosphorylase, EC 3.6.1, 3.6.1.-
   H2O + Dihydroneopterin monophosphate → Phosphate + Dihydroneopterin  (cytosplasm)

4. dihydroneopterin aldolase, EC 4.1.2.25
   Dihydroneopterin → Glycolaldehyde + 2-Amino-4-hydroxy-6-hydroxymethyl-7,8-dihydropteridine  (cytosplasm)
   Genes: slr1626

5. 2-amino-4-hydroxy-6-hydroxymethyldihydropteridine diphosphokinase, EC 2.7.6.3
   ATP + 2-Amino-4-hydroxy-6-hydroxymethyl-7,8-dihydropteridine → H+ + AMP + 2-Amino-4-hydroxy-6-hydroxymethyl-7,8-dihydropteridine diphosphate  (cytosplasm)
   Genes: slr1093

6. dihydropteroate synthase, EC 2.5.1.15
   2-Amino-4-hydroxy-6-hydroxymethyl-7,8-dihydropteridine diphosphate + 4-Aminobenzoate → Diphosphate + Dihydropteroate  (cytosplasm)
   Genes: slr1093

7. dihydrofolate synthase, EC 6.3.2.12
   ATP + L-Glutamate + Dihydropteroate → ADP + H+ + Phosphate + 7,8-Dihydrofolate  (cytosplasm)
   Genes: slr2026

8. dihydrofolate reductase, EC 1.5.1.3
   H+ + Nicotinamide adenine dinucleotide phosphate - reduced + 7,8-Dihydrofolate ⇌ Nicotinamide adenine dinucleotide phosphate + 5,6,7,8-Tetrahydrofolate  (cytosplasm)

9. formate-tetrahydrofolate ligase, EC 6.3.4.3
   ATP + 5,6,7,8-Tetrahydrofolate + Formate → ADP + Phosphate + 10-Formyltetrahydrofolate  (cytosplasm)

10. Tetrahydrofolate_L-glutamate gamma-ligase (ADP-forming), EC 6.3.2.17
   ATP + L-Glutamate + 5,6,7,8-Tetrahydrofolate ⇌ ADP + H+ + Phosphate + Tetrahydrofolyl-[Glu](2)  (cytosplasm)
   Genes: sll1612

11. 6-pyruvoyltetrahydropterin synthase, EC 4.2.3.12
   2-Amino-4-hydroxy-6-(erythro-1,2,3-trihydroxypropyl)dihydropteridine triphosphate → Inorganic triphosphate + 6-Pyruvoyl-5,6,7,8-tetrahydropterin  (cytosplasm)
   Genes: sll1612

12. methylenetetrahydrofolate dehydrogenase (NAD), EC 1.5.1.5
   Nicotinamide adenine dinucleotide + 5,10-Methylenetetrahydrofolate → Nicotinamide adenine dinucleotide - reduced + 5,10-Methenyltetrahydrofolate  (cytosplasm)
   Genes: sll0330

13. 5,10-methylenetetrahydrofolate reductase (NADH), EC 1.5.1.20
   2 H+ + Nicotinamide adenine dinucleotide - reduced + 5,10-Methylenetetrahydrofolate → Nicotinamide adenine dinucleotide + 5-Methyltetrahydrofolate  (cytosplasm)

14. 4-amino-4-deoxychorismate synthase, EC 2.6.1.85
   L-Glutamine + chorismate → L-Glutamate + 4-amino-4-deoxychorismate  (cytosplasm)

15. 4-aminobenzoate synthase, EC 4.1.3.38
   4-amino-4-deoxychorismate → H+ + Pyruvate + 4-Aminobenzoate  (cytosplasm)
   Genes: slr0887

Genes: slr2026, slr1626, slr1093, slr0426, sll0330, sll1612, slr0887

Subsystem: Folate biosynthesis